Ascorbate and aldarate metabolism - Cupriavidus sp. DF5525
KEGG pathway cupd00053
Organism: Cupriavidus sp. DF5525 (Prokaryotes > Bacteria > Betaproteobacteria > Cupriavidus)
The steps and any description are KEGG's general ones. This genome's genes are matched to them by orthology.
Only part of this genome's gene assignments is listed here.
Class: Metabolism > Carbohydrate metabolism

Reactions:
  5-Dehydro-4-deoxy-D-glucarate <=> 2,5-Dioxopentanoate. 5-Dehydro-4-deoxy-D-glucarate <=> 2,5-Dioxopentanoate + H2O + CO2 (R02279, EC 4.2.1.41). Catalysed by 5-dehydro-4-deoxyglucarate dehydratase: kdgD (ABNX08_032915).
  D-Galactarate <=> 5-Dehydro-4-deoxy-D-glucarate. D-Galactarate <=> 5-Dehydro-4-deoxy-D-glucarate + H2O (R05608, EC 4.2.1.42). Catalysed by galactarate dehydratase: garD (ABNX08_024415).
